Lactobacillus delbrueckii subsp. jakobsenii ZN7a-9 = DSM 26046 (Tjmoutinho/Lactobacillus): Pentose phosphate pathway
Organism: Lactobacillus delbrueckii subsp. jakobsenii
11 reactions and 11 genes.
The model file names no subsystems; reactions are grouped by the subsystem or pathway that their identifiers have in BiGG, VMH, KEGG or MetaCyc, so a group may be only a fragment of its pathway.

1. ATP:D-ribose 5-phosphotransferase (rxn00772_c), EC 2.7.1.15
   ATP + D-Ribose <-> ADP + H+ + ribose-5-phosphate  (cytosol)
   Genes: 1217420_._6_._peg_._826

2. ATP:D-ribose-5-phosphate diphosphotransferase (rxn00770_c), EC 2.7.6.1
   ATP + ribose-5-phosphate <-> AMP + H+ + PRPP  (cytosol)
   Genes: 1217420_._6_._peg_._531 or 1217420_._6_._peg_._669

3. D-Ribose 1,5-phosphomutase (rxn00778_c), EC 5.4.2.2, 5.4.2.7
   Ribose 1-phosphate <-> ribose-5-phosphate  (cytosol)
   Genes: 1217420_._6_._peg_._546

4. ATP:(R)-glycerate 2-phosphotransferase (rxn08647_c), EC 2.7.1.-, 2.7.1.165, 2.7.1.31
   ATP + Glycerate <-> ADP + H+ + 2-Phospho-D-glycerate  (cytosol)
   Genes: 1217420_._6_._peg_._414

5. Deoxyribokinase (rxn01987_c), EC 2.7.1.15
   ADP + H+ + deoxyribose-5-phosphate <-> ATP + Thyminose  (cytosol)
   Genes: 1217420_._6_._peg_._826

6. beta-D-Glucose-6-phosphate:NADP+ 1-oxoreductase (rxn01975_c), EC 1.1.1.49
   NADP + beta-D-Glucose 6-phosphate <-> NADPH + H+ + 6-phospho-D-glucono-1-5-lactone  (cytosol)
   Genes: 1217420_._6_._peg_._1742

7. 6-Phospho-D-glucono-1,5-lactone lactonohydrolase (rxn01476_c), EC 3.1.1.31
   H2O + 6-phospho-D-glucono-1-5-lactone -> H+ + 6-Phospho-D-gluconate  (cytosol)
   Genes: 1217420_._6_._peg_._878

8. 6-Phospho-D-gluconate:NADP+ 2-oxidoreductase (decarboxylating) (rxn01115_c), EC 1.1.1.351, 1.1.1.44
   NADP + 6-Phospho-D-gluconate -> NADPH + CO2 + D-Ribulose5-phosphate  (cytosol)
   Genes: 1217420_._6_._peg_._378

9. D-Ribulose-5-phosphate 3-epimerase (rxn01116_c), EC 5.1.3.1
   D-Ribulose5-phosphate <-> D-Xylulose5-phosphate  (cytosol)
   Genes: 1217420_._6_._peg_._827 or 1217420_._6_._peg_._156

10. D-Xylulose 5-phosphate D-glyceraldehyde-3-phosphate-lyase (adding phosphate; acetyl-phosphate-forming) (rxn01187_c), EC 4.1.2.22, 4.1.2.9
   Phosphate + D-Xylulose5-phosphate -> H2O + Glyceraldehyde3-phosphate + Acetylphosphate  (cytosol)
   Genes: 1217420_._6_._peg_._831

11. D-ribose-5-phosphate aldose-ketose-isomerase (rxn00777_c), EC 5.3.1.6
   D-Ribulose5-phosphate -> ribose-5-phosphate  (cytosol)

Genes: 1217420_._6_._peg_._826, 1217420_._6_._peg_._827, 1217420_._6_._peg_._156, 1217420_._6_._peg_._414, 1217420_._6_._peg_._878, 1217420_._6_._peg_._531, 1217420_._6_._peg_._669, 1217420_._6_._peg_._378, 1217420_._6_._peg_._831, 1217420_._6_._peg_._1742, 1217420_._6_._peg_._546